One subsystem of iCTH659 (maranasgroup/iCTH669), a genome-scale metabolic model of an organism or community that the file does not name: 15 reactions and 22 genes.
The model file names no subsystems; reactions are grouped by the subsystem or pathway that their identifiers have in BiGG, VMH, KEGG or MetaCyc, so a group may be only a fragment of its pathway.

reaction | equation | compartment | EC | gene rule | PMID
Fructose-bisphosphate aldolase | D fructose 1 6 bisphosphate c <-> Glycerone phosphate c + Glyceraldehyde3 phosphate c | cytosol | 4.1.2.13 | GenBank_fructose__1,6__bisphosphate_aldolase,_class_II_Clo1313_1875 or GenBank_HpcH/HpaI_aldolase_Clo1313_0238 | -
Triose-phosphate isomerase | Glyceraldehyde3 phosphate c <-> Glycerone phosphate c | cytosol | 5.3.1.1 | GenBank_triosephosphate_isomerase_Clo1313_2093 | -
Glyceraldehyde-3-phosphate dehydrogenase | Glyceraldehyde3 phosphate c + NAD_c + Phosphate_c <-> 1 3 Bisphospho D glycerate c + H plus c + NADH_c | cytosol | 1.2.1.12, 1.2.1.59 | GenBank_glyceraldehyde__3__phosphate_dehydrogenase,_type_I_Clo1313_2095 | -
Phosphoglycerate kinase | 1 3 Bisphospho D glycerate c + ADP_c -> 3 Phosphoglycerate c + ATP_c | cytosol | 2.7.2.3 | GenBank_Phosphoglycerate_kinase_Clo1313_2094 | -
Phosphoglycerate mutase | 3 Phosphoglycerate c <-> 2 Phospho D glycerate c | cytosol | 5.4.2.1 | GenBank_proposed_homoserine_kinase_Clo1313_0966 or GenBank_phosphoglycerate_mutase,_2,3__bisphosphoglycerate__independent_Clo1313_2092 or GenBank_metalloenzyme_domain_protein_Clo1313_2745 | -
Enolase | 2 Phospho D glycerate c <-> H2O_c + Phosphoenolpyruvate_c | cytosol | 4.2.1.11 | GenBank_enolase_Clo1313_2090 | -
Phosphoenolpyruvate carboxykinase (GTP) | CO2_c + GDP_c + Phosphoenolpyruvate_c -> GTP_c + Oxaloacetate_c | cytosol | 4.1.1.32 | GenBank_Phosphoenolpyruvate_carboxykinase_GTP_Clo1313_0415 | -
ATP:beta-D-glucose 6-phosphotransferase | D Glucose c + GTP_c -> D glucose 6 phosphate c + GDP_c + H plus c | cytosol | 2.7.1.2 | GenBank_glucokinase,_ROK_family_Clo1313_0489 or GenBank_ROK_family_protein_Clo1313_1831 | -
Glucose-6-phosphate isomerase | D glucose 6 phosphate c <-> D fructose 6 phosphate c | cytosol | 5.3.1.9 | GenBank_Glucose__6__phosphate_isomerase_Clo1313_2015 | -
L-lactate dehydrogenase | H plus c + NADH_c + Pyruvate_c <-> L Lactate c + NAD_c | cytosol | 1.1.1.27 | GenBank_L__lactate_dehydrogenase_Clo1313_1878 or GenBank_L__lactate_dehydrogenase_Clo1313_1160 | -
Alcohol dehydrogenase (ethanol), NADPH-using | Acetaldehyde_c + H plus c + NADPH_c -> Ethanol_c + NADP_c | cytosol | 1.1.1.1, 1.1.1.184, 1.1.1.2, 1.1.1.21, 1.1.1.71 | GenBank_iron__containing_alcohol_dehydrogenase_Clo1313_1798 | -
Glucose-1-phosphate adenylyltransferase | ATP_c + H plus c + Glucose 1 phosphate c -> ADPglucose_c + PPi_c | cytosol | 2.7.7.27 | GenBank_glucose__1__phosphate_adenylyltransferase_Clo1313_0717 or GenBank_glucose__1__phosphate_adenylyltransferase,_GlgD_subunit_Clo1313_0718 or GenBank_glucose__1__phosphate_cytidylyltransferase_Clo1313_0148 | -
Glycogen synthase (ADPGlc) | ADPglucose_c -> ADP_c + H plus c + Glycogen_c | cytosol | 2.4.1.21 | GenBank_glycogen/starch_synthase,_ADP__glucose_type_Clo1313_0974 or GenBank_glycogen/starch_synthase,_ADP__glucose_type_Clo1313_1947 | -
Glycogen phosphorylase | Glycogen_c + Phosphate_c -> Glucose 1 phosphate c | cytosol | 2.4.1.1 | GenBank_alpha__glucan_phosphorylase_Clo1313_1867 | -
ITP:oxaloacetate carboxy-lyase | ITP_c + Oxaloacetate_c <-> IDP_c + Phosphoenolpyruvate_c + CO2_c | cytosol | 4.1.1.32 | GenBank_Phosphoenolpyruvate_carboxykinase_GTP_Clo1313_0415 | -

Genes: GenBank_Phosphoenolpyruvate_carboxykinase_GTP_Clo1313_0415, GenBank_enolase_Clo1313_2090, GenBank_L__lactate_dehydrogenase_Clo1313_1878, GenBank_L__lactate_dehydrogenase_Clo1313_1160, GenBank_iron__containing_alcohol_dehydrogenase_Clo1313_1798, GenBank_glucose__1__phosphate_adenylyltransferase_Clo1313_0717, GenBank_glucose__1__phosphate_adenylyltransferase,_GlgD_subunit_Clo1313_0718, GenBank_glucose__1__phosphate_cytidylyltransferase_Clo1313_0148, GenBank_triosephosphate_isomerase_Clo1313_2093, GenBank_glyceraldehyde__3__phosphate_dehydrogenase,_type_I_Clo1313_2095, GenBank_Phosphoglycerate_kinase_Clo1313_2094, GenBank_proposed_homoserine_kinase_Clo1313_0966, GenBank_phosphoglycerate_mutase,_2,3__bisphosphoglycerate__independent_Clo1313_2092, GenBank_metalloenzyme_domain_protein_Clo1313_2745, GenBank_glucokinase,_ROK_family_Clo1313_0489, GenBank_ROK_family_protein_Clo1313_1831, GenBank_fructose__1,6__bisphosphate_aldolase,_class_II_Clo1313_1875, GenBank_HpcH/HpaI_aldolase_Clo1313_0238, GenBank_glycogen/starch_synthase,_ADP__glucose_type_Clo1313_0974, GenBank_glycogen/starch_synthase,_ADP__glucose_type_Clo1313_1947, GenBank_alpha__glucan_phosphorylase_Clo1313_1867, GenBank_Glucose__6__phosphate_isomerase_Clo1313_2015

Subsystem: Glycolysis / Gluconeogenesis